Heparan sulfate degradation in an organism or community that the file does not name
Subsystem of iCHO3K_cho_prod_generic_unblocked (LewisLabUCSD/iCHO3K), a genome-scale metabolic model of an organism or community that the file does not name. It holds 27 reactions and 8 genes.
The model file names no subsystems; reactions are grouped by the subsystem or pathway that their identifiers have in BiGG, VMH, KEGG or MetaCyc, so a group may be only a fragment of its pathway.

reaction | equation | compartment | EC | gene rule | PMID
HSPASEly: heparan sulfate proteoglycan protease, lysosome (endosome) | h2o + heparan sulfate proteoglycan => protein-linked serine residue (glycosaminoglycan attachment site) + heparan sulfate, free chain | lysosome | - | - | -
S6TASE1ly: N-acetylglucosamine-6-sulfatase, lysosomal | h2o + heparan sulfate, free chain <=> proton + heparan sulfate, degradation product 1 + sulfate | lysosome | - | 100770659 | -
HS1ly: heparan-N-sulfatase, lysosomal | h2o + heparan sulfate, degradation product 1 => proton + heparan sulfate, degradation product 2 + sulfate | lysosome | - | 100755391 | -
HSAT1ly: heparan-glucosaminide N-acetyltransferase, lysosomal | acetyl-coa [cytosol] + heparan sulfate, degradation product 2 [lysosome] => coenzyme a [cytosol] + proton [lysosome] + heparan sulfate, degradation product 3 [lysosome] | several | - | 100752593 | -
GLCNACASE1ly: alpha-N-acetylglucosaminidase, lysosomal | h2o + heparan sulfate, degradation product 3 => n-acetyl-d-glucosamine + heparan sulfate, degradation product 4 | lysosome | - | 100757611 | -
IDOAASE1ly: alpha-L-iduronidase, lysosomal | h2o + heparan sulfate, degradation product 4 => heparan sulfate, degradation product 5 + l-iduronate | lysosome | - | 100767663 | -
S6TASE2ly: N-acetylglucosamine-6-sulfatase, lysosomal | h2o + heparan sulfate, degradation product 5 <=> proton + heparan sulfate, degradation product 6 + sulfate | lysosome | - | 100770659 | -
HS2ly: heparan-N-sulfatase, lysosomal | h2o + heparan sulfate, degradation product 6 => proton + heparan sulfate, degradation product 7 + sulfate | lysosome | - | 100755391 | -
HSAT2ly: heparan-glucosaminide N-acetyltransferase, lysosomal | acetyl-coa [cytosol] + heparan sulfate, degradation product 7 [lysosome] => coenzyme a [cytosol] + proton [lysosome] + heparan sulfate, degradation product 8 [lysosome] | several | - | 100752593 | -
GLCNACASE2ly: alpha-N-acetylglucosaminidase, lysosomal | h2o + heparan sulfate, degradation product 8 => n-acetyl-d-glucosamine + heparan sulfate, degradation product 9 | lysosome | - | 100757611 | -
GLCAASE1ly: beta-glucuronidase, lysosomal | h2o + heparan sulfate, degradation product 9 => d-glucuronate + heparan sulfate, degradation product 10 | lysosome | - | 100755610 or 100757362 | -
S3TASE1ly: N-acetylglucosamine-3-sulfatase, lysosomal | h2o + heparan sulfate, degradation product 10 <=> proton + heparan sulfate, degradation product 11 + sulfate | lysosome | - | - | -
S6TASE3ly: N-acetylglucosamine-6-sulfatase, lysosomal | h2o + heparan sulfate, degradation product 11 <=> proton + heparan sulfate, degradation product 12 + sulfate | lysosome | - | 100770659 | -
HS3ly: heparan-N-sulfatase, lysosomal | h2o + heparan sulfate, degradation product 12 => proton + heparan sulfate, degradation product 13 + sulfate | lysosome | - | 100755391 | -
HSAT3ly: heparan-glucosaminide N-acetyltransferase, lysosomal | acetyl-coa [cytosol] + heparan sulfate, degradation product 13 [lysosome] => coenzyme a [cytosol] + proton [lysosome] + heparan sulfate, degradation product 14 [lysosome] | several | - | 100752593 | -
GLCNACASE3ly: alpha-N-acetylglucosaminidase, lysosomal | h2o + heparan sulfate, degradation product 14 => n-acetyl-d-glucosamine + heparan sulfate, degradation product 15 | lysosome | - | 100757611 | -
S2TASE1ly: iduronate-2-sulfatase, lysosomal | h2o + heparan sulfate, degradation product 15 => proton + heparan sulfate, degradation product 16 + sulfate | lysosome | - | 100763345 | -
IDOAASE2ly: alpha-L-iduronidase, lysosomal | h2o + heparan sulfate, degradation product 16 => heparan sulfate, degradation product 17 + l-iduronate | lysosome | - | 100767663 | -
S3TASE2ly: N-acetylglucosamine-3-sulfatase, lysosomal | h2o + heparan sulfate, degradation product 17 <=> proton + heparan sulfate, degradation product 18 + sulfate | lysosome | - | - | -
HS4ly: heparan-N-sulfatase, lysosomal | h2o + heparan sulfate, degradation product 18 => proton + heparan sulfate, degradation product 19 + sulfate | lysosome | - | 100755391 | -
HSAT4ly: heparan-glucosaminide N-acetyltransferase, lysosomal | acetyl-coa [cytosol] + heparan sulfate, degradation product 19 [lysosome] => coenzyme a [cytosol] + proton [lysosome] + heparan sulfate, degradation product 20 [lysosome] | several | - | 100752593 | -
GLCNACASE4ly: alpha-N-acetylglucosaminidase, lysosomal | h2o + heparan sulfate, degradation product 20 => n-acetyl-d-glucosamine + heparan sulfate, degradation product 21 | lysosome | - | 100757611 | -
S2TASE2ly: iduronate-2-sulfatase, lysosomal | h2o + heparan sulfate, degradation product 21 => proton + heparan sulfate, degradation product 22 + sulfate | lysosome | - | 100763345 | -
IDOAASE3ly: alpha-L-iduronidase, lysosomal | h2o + heparan sulfate, degradation product 22 => heparan sulfate, degradation product 23 + l-iduronate | lysosome | - | 100767663 | -
S3TASE3ly: N-acetylglucosamine-3-sulfatase, lysosomal | h2o + heparan sulfate, degradation product 23 <=> proton + heparan sulfate, degradation product 24 + sulfate | lysosome | - | - | -
GLCNACASE5ly: alpha-N-acetylglucosaminidase, lysosomal | h2o + heparan sulfate, degradation product 24 => n-acetyl-d-glucosamine + heparan sulfate, degradation product 25 | lysosome | - | 100757611 | -
LINKDEG1ly: degradation of proteoglycan linkage region, lysosomal | 3 h2o + heparan sulfate, degradation product 25 => 2 d-galactose + d-glucuronate + aldehydo-d-xylose | lysosome | - | - | -

Genes: 100755610, 100757362, 100757611, 100755391, 100752593, 100767663, 100763345, 100770659